One subsystem of Path2Models BMID000000141458, a genome-scale metabolic model of Campylobacter jejuni subsp. doylei (strain ATCC BAA-1458 / RM4099 / 269.97): 18 reactions and 16 genes.
The model assigns no subsystems; reactions are grouped by the KEGG pathway of their KEGG reaction, so a group may be only a fragment of its pathway. Arrows are two-way because the pipeline did not curate directions.

1. ATP:L-aspartate 4-phosphotransferase, EC 2.7.2.4
   ATP + L-aspartate(1-) <-> 4-phosphonato-L-aspartic acid(2-) + ADP  (intracellular)
   Genes: JJD26997_1087

2. L-Aspartate-4-semialdehyde:NADP+ oxidoreductase (phosphorylating), EC 1.2.1.11
   H(+) + 4-phosphonato-L-aspartic acid(2-) + NADPH <-> L-aspartate 4-semialdehyde + NADP(+) + phosphate  (intracellular)
   Genes: JJD26997_0765

3. L-Homoserine:NAD+ oxidoreductase, EC 1.1.1.3
   H(+) + NADH(2-) + L-aspartate 4-semialdehyde <-> L-homoserine zwitterion + NAD(+)  (intracellular)
   Genes: JJD26997_0164

4. ATP:L-homoserine O-phosphotransferase, EC 2.7.1.39
   H(+) + O-phosphonato-L-homoserine(2-) + ADP <-> ATP + L-homoserine zwitterion  (intracellular)
   Genes: JJD26997_0147

5. L-homoserine:NADP+ oxidoreductase, EC 1.1.1.3
   H(+) + L-aspartate 4-semialdehyde + NADPH <-> L-homoserine zwitterion + NADP(+)  (intracellular)
   Genes: JJD26997_0164

6. 3-Phospho-D-glycerate:NAD+ 2-oxidoreductase, EC 1.1.1.95
   H(+) + NADH(2-) + 3-phospho-hydroxypyruvate <-> 3-phospho-D-glycerate + NAD(+)  (intracellular)
   Genes: JJD26997_0922

7. 2-Phospho-D-glycerate 2,3-phosphomutase, EC 5.4.2.1, 5.4.2.4
   3-phospho-D-glycerate <-> 2-phospho-D-glycerate  (intracellular)
   Genes: JJD26997_1510

8. 3-Phosphoserine:2-oxoglutarate aminotransferase, EC 2.6.1.52
   2-oxoglutarate + O-phospho-L-serine <-> 3-phospho-hydroxypyruvate + L-glutamate  (intracellular)
   Genes: JJD26997_1632

9. O-phospho-L-serine phosphohydrolase, EC 3.1.3.2, 3.1.3.26, 3.1.3.3, 3.1.3.8
   H2O + O-phospho-L-serine <-> L-serine + phosphate  (intracellular)
   Genes: JJD26997_1689

10. 5,10-Methylenetetrahydrofolate:glycine hydroxymethyltransferase, EC 2.1.2.1
   (6R)-5,10-methylenetetrahydrofolate + H2O + glycine <-> L-serine + (6S)-5,6,7,8-tetrahydrofolate  (intracellular)
   Genes: JJD26997_1555

11. L-serine ammonia-lyase, EC 4.2.1.13, 4.3.1.15, 4.3.1.17, 4.3.1.19
   NH4(+) + pyruvate <-> L-serine  (intracellular)
   Genes: JJD26997_1984 or JJD26997_1187

12. CDP-diacylglycerol:L-serine 3-phosphatidyltransferase, EC 2.7.8.8
   H(+) + CMP + 3-sn-phosphatidyl-L-serine <-> a CDP-diacylglycerol + L-serine  (intracellular)
   Genes: JJD26997_0608

13. L-serine hydro-lyase [adding 1-C-(indol-3-yl)glycerol 3-phosphate; L-tryptophan and glyceraldehyde-3-phosphate-forming], EC 4.2.1.20
   H2O + D-glyceraldehyde 3-phosphate + L-tryptophan zwitterion <-> L-serine + (1S,2R)-1-C-(indol-3-yl)glycerol 3-phosphate(2-)  (intracellular)
   Genes: JJD26997_1610 or JJD26997_1611

14. L-Serine:glyoxylate aminotransferase, EC 2.6.1.45
   L-serine + glyoxylate <-> glycine + 3-hydroxypyruvate  (intracellular)
   Genes: JJD26997_1555

15. S-aminomethyldihydrolipoylprotein:(6S)-tetrahydrofolate aminomethyltransferase (ammonia-forming), EC 2.1.2.10
   NH4(+) + dihydrolipoylprotein + (6R)-5,10-methylenetetrahydrofolate <-> (6S)-5,6,7,8-tetrahydrofolate + S(8)-aminomethyldihydrolipoylprotein  (intracellular)
   Genes: JJD26997_1555

16. L-threonine ammonia-lyase (2-oxobutanoate-forming), EC 4.3.1.19
   NH4(+) + 2-oxobutanoate <-> L-threonine zwitterion  (intracellular)
   Genes: JJD26997_1187

17. O-phospho-L-homoserine phosphate-lyase (adding water;L-threonine-forming), EC 4.2.3.1, 4.2.99.2
   O-phosphonato-L-homoserine(2-) + H2O <-> L-threonine zwitterion + phosphate  (intracellular)
   Genes: JJD26997_1198

18. Trimethylaminoacetate:L-homosysteine S-methyltransferase, EC 2.1.1.5
   homocysteine zwitterion + betaine <-> N,N-dimethylglycine zwitterion + L-methionine zwitterion  (intracellular)
   Genes: JJD26997_0528

Subsystem: Glycine, serine and threonine metabolism